One subsystem of 2702.514 (emmamglass/bacterialvaginosis_interactions), a genome-scale metabolic model of Gardnerella vaginalis: 4 reactions and 2 genes.
The model file names no subsystems; reactions are grouped by the subsystem or pathway that their identifiers have in BiGG, VMH, KEGG or MetaCyc, so a group may be only a fragment of its pathway.
The model names genes by KEGG entries, such as abs:AZOBR_p1130155. These are probably homologs, not this organism's own genes.

1. 4-Glutathionyl Cyclophosphamide Hydrolase, EC 2.5.1.18
   Aldophosphamide + GSH ⇌ 4-Glutathionyl cyclophosphamide + H2O  (cytosol)
   Genes: abs:AZOBR_p1130155

2. 2-phenyl-1,3-propanediol monocarbamate:NAD+ oxidoreductase, EC 1.1.1.1
   2-Phenyl-1,3-propanediol monocarbamate + NAD ⇌ 3-Carbamoyl-2-phenylpropionaldehyde + NADH + H+  (cytosol)
   Genes: gvg:HMPREF0421_20841

3. 4-hydroxy-5-phenyltetrahydro-1,3-oxazin-2-one:NAD+ oxidoreductase, EC 1.1.1.1
   4-Hydroxy-5-phenyltetrahydro-1,3-oxazin-2-one + NAD → 5-Phenyl-1,3-oxazinane-2,4-dione + NADH + H+  (cytosol)
   Genes: gvg:HMPREF0421_20841

4. alcophosphamide:NAD+ oxidoreductase, EC 1.1.1.1
   NADH + H+ + Aldophosphamide ⇌ Alcophosphamide + NAD  (cytosol)
   Genes: gvg:HMPREF0421_20841

Subsystem: Drug metabolism - cytochrome P450